Aminoacyl-tRNA biosynthesis in Rhodotorula toruloides NP11
Subsystem of Rhodosporidium toruloides-GEM_v1.3.0 (SysBioChalmers/MESBcourse), a genome-scale metabolic model of Rhodotorula toruloides NP11. It holds 34 reactions and 30 genes.
The model file names no subsystems; reactions are grouped by the subsystem or pathway that their identifiers have in BiGG, VMH, KEGG or MetaCyc, so a group may be only a fragment of its pathway.

- 0.245477 prot_M7X1R6 + ATP + L-alanine + tRNA(Ala) → Ala-tRNA(Ala) + AMP + diphosphate in the cytoplasm. alanyl-tRNA synthetase (EC 6.1.1.7), encoded by RHTO_06064. Included by getModelFromHomology
- 1.33811 prot_M7X429 + 4-guanidinobutanamide + H2O → 4-guanidinobutanoic acid + ammonium in the cytoplasm. amidase (EC 6.3.5.7), encoded by RHTO_05040. Included by getModelFromHomology
- 0.770929 prot_M7X4A4 + ATP + L-arginine + tRNA(Arg) → AMP + Arg-tRNA(Arg) + diphosphate in the cytoplasm. arginyl-tRNA synthetase (EC 6.1.1.19), encoded by RHTO_02671. Included by getModelFromHomology
- 0.770929 prot_M7X4A4 [cytoplasm] + ATP [mitochondrion] + L-arginine [mitochondrion] + tRNA(Arg) [mitochondrion] → AMP [mitochondrion] + Arg-tRNA(Arg) [mitochondrion] + diphosphate [mitochondrion]. arginyl-tRNA synthetase (EC 6.1.1.19), encoded by RHTO_02671. Included by getModelFromHomology
- 1.86298 prot_M7WUY3 + ATP + L-asparagine + tRNA(Asn) → AMP + Asn-tRNA(Asn) + diphosphate in the cytoplasm. Asparaginyl-tRNA synthetase (EC 6.1.1.22), encoded by RHTO_04575. Included by getModelFromHomology
- 1.56202 prot_M7XLD5 [cytoplasm] + ATP [mitochondrion] + L-asparagine [mitochondrion] + tRNA(Asn) [mitochondrion] → AMP [mitochondrion] + Asn-tRNA(Asn) [mitochondrion] + diphosphate [mitochondrion]. asparaginyl-tRNA synthetase, miotchondrial (EC 6.1.1.22), encoded by RHTO_02304. Included by getModelFromHomology
- 2.75344 prot_M7WP44 + ATP + L-aspartate + tRNA(Asp) → AMP + Asp-tRNA(Asp) + diphosphate in the cytoplasm. Aspartyl-tRNA synthetase (EC 6.1.1.12), encoded by RHTO_01051. Included by getModelFromHomology
- 0.184935 prot_M7WQN8 + ATP + L-cysteine + tRNA(Cys) → AMP + Cys-tRNA(Cys) + diphosphate in the cytoplasm. cysteinyl-tRNA synthetase (EC 6.1.1.16), encoded by RHTO_07717. Included by getModelFromHomology
- 7.98194 prot_M7X709 + ATP + L-glutamine + tRNA(Gln) → AMP + diphosphate + Gln-tRNA(Gln) in the cytoplasm. glutaminyl-tRNA synthetase (EC 6.1.1.18), encoded by RHTO_04465. Included by getModelFromHomology
- 11.6783 prot_M7XIT2 + ATP + L-glutamate + tRNA(Glu) → AMP + diphosphate + Glu-tRNA(Glu) in the cytoplasm. glutamyl-tRNA synthetase (EC 6.1.1.17), encoded by RHTO_03621. Included by getModelFromHomology
- 8.0976 prot_M7WX37 [cytoplasm] + ATP [mitochondrion] + L-glutamate [mitochondrion] + tRNA(Glu) [mitochondrion] → AMP [mitochondrion] + diphosphate [mitochondrion] + Glu-tRNA(Glu) [mitochondrion]. glutamyl-tRNA synthetase (EC 6.1.1.17), encoded by RHTO_08004. Included by getModelFromHomology
- 1.35192 prot_M7XYM0 + ATP + L-glycine + tRNA(Gly) → AMP + diphosphate + Gly-tRNA(Gly) in the cytoplasm. glycyl-tRNA synthetase (EC 6.1.1.14), encoded by RHTO_03126. Included by getModelFromHomology
- 0.131132 prot_M7XZN3 + ATP + L-histidine + tRNA(His) → AMP + diphosphate + His-tRNA(His) in the cytoplasm. histidyl-tRNA synthetase (EC 6.1.1.21), encoded by RHTO_00221. Included by getModelFromHomology
- 0.131132 prot_M7XZN3 [cytoplasm] + ATP [mitochondrion] + L-histidine [mitochondrion] + tRNA(His) [mitochondrion] → AMP [mitochondrion] + diphosphate [mitochondrion] + His-tRNA(His) [mitochondrion]. histidyl-tRNA synthetase (EC 6.1.1.21), encoded by RHTO_00221. Included by getModelFromHomology
- 0.43428 prot_M7X6U6 + ATP + L-isoleucine + tRNA(Ile) → AMP + diphosphate + Ile-tRNA(Ile) in the cytoplasm. isoleucyl-tRNA synthetase (EC 6.1.1.5), encoded by RHTO_04405. Included by getModelFromHomology
- 0.416162 prot_M7WXV0 [cytoplasm] + ATP [mitochondrion] + L-isoleucine [mitochondrion] + tRNA(Ile) [mitochondrion] → AMP [mitochondrion] + diphosphate [mitochondrion] + Ile-tRNA(Ile) [mitochondrion]. isoleucyl-tRNA synthetase (EC 6.1.1.5), encoded by RHTO_03176. Included by getModelFromHomology
- 0.203528 prot_M7X3V9 + ATP + L-leucine + tRNA(Leu) → AMP + diphosphate + Leu-tRNA(Leu) in the cytoplasm. leucyl-tRNA synthetase (EC 6.1.1.4), encoded by RHTO_06477. Included by getModelFromHomology
- 0.448146 prot_M7X137 + ATP + L-lysine + tRNA(Lys) → AMP + diphosphate + Lys-tRNA(Lys) in the cytoplasm. lysyl-tRNA synthetase (EC 6.1.1.6), encoded by RHTO_06035. Included by getModelFromHomology
- 0.448146 prot_M7X137 [cytoplasm] + ATP [mitochondrion] + L-lysine [mitochondrion] + tRNA(Lys) [mitochondrion] → AMP [mitochondrion] + diphosphate [mitochondrion] + Lys-tRNA(Lys) [mitochondrion]. lysyl-tRNA synthetase (EC 6.1.1.6), encoded by RHTO_06035. Included by getModelFromHomology
- 0.882089 prot_M7XJX2 + ATP + L-methionine + tRNA(Met) → AMP + diphosphate + Met-tRNA(Met) in the cytoplasm. methionyl-tRNA synthetase (EC 6.1.1.10), encoded by RHTO_06168. Included by getModelFromHomology
- 0.723411 prot_M7X4Z9 [cytoplasm] + ATP [mitochondrion] + L-methionine [mitochondrion] + tRNA(Met) [mitochondrion] → AMP [mitochondrion] + diphosphate [mitochondrion] + Met-tRNA(Met) [mitochondrion]. methionyl-tRNA synthetase (EC 6.1.1.10), encoded by RHTO_03139. Included by getModelFromHomology
- 0.026903 prot_M7X2Z7 + 0.0354754 prot_M7XK91 + ATP + L-phenylalanine + tRNA(Phe) → AMP + diphosphate + Phe-tRNA(Phe) in the cytoplasm. phenylalanyl-tRNA synthetase (EC 6.1.1.20), encoded by RHTO_04871 and RHTO_06273. Included by getModelFromHomology
- 0.0251903 prot_M7WMZ5 [cytoplasm] + ATP [mitochondrion] + L-phenylalanine [mitochondrion] + tRNA(Phe) [mitochondrion] → AMP [mitochondrion] + diphosphate [mitochondrion] + Phe-tRNA(Phe) [mitochondrion]. phenylalanyl-tRNA synthetase (EC 6.1.1.20), encoded by RHTO_04447. Included by getModelFromHomology
- 0.103462 prot_M7WXC3 + ATP + L-proline + tRNA(Pro) → AMP + diphosphate + H+ + Pro-tRNA(Pro) in the cytoplasm. prolyl-tRNA synthetase (EC 6.1.1.15), encoded by RHTO_00794. Included by getModelFromHomology
- 2.21849 prot_M7XES9 + ATP + L-serine + tRNA(Ser) → AMP + diphosphate + Ser-tRNA(Ser) in the cytoplasm. seryl-tRNA synthetase (EC 6.1.1.11), encoded by RHTO_01083. Included by getModelFromHomology
- 2.16345 prot_M7WTD9 + ATP + L-serine + tRNA(Ser) → AMP + diphosphate + Ser-tRNA(Ser) in the cytoplasm. seryl-tRNA synthetase (EC 6.1.1.11), encoded by RHTO_06886. Included by getModelFromHomology
- 0.260667 prot_M7XPA1 + ATP + L-threonine + tRNA(Thr) → AMP + diphosphate + Thr-tRNA(Thr) in the cytoplasm. threonyl-tRNA synthetase (EC 6.1.1.3), encoded by RHTO_00152. Included by getModelFromHomology
- 0.260667 prot_M7XPA1 [cytoplasm] + ATP [mitochondrion] + L-threonine [mitochondrion] + tRNA(Thr) [mitochondrion] → AMP [mitochondrion] + diphosphate [mitochondrion] + Thr-tRNA(Thr) [mitochondrion]. threonyl-tRNA synthetase (EC 6.1.1.3), encoded by RHTO_00152. Included by getModelFromHomology
- 0.718401 prot_M7WXK0 + ATP + L-tryptophan + tRNA(Trp) → AMP + diphosphate + Trp-tRNA(Trp) in the cytoplasm. tryptophanyl-tRNA synthetase (EC 6.1.1.2), encoded by RHTO_08139. Included by getModelFromHomology
- 0.530873 prot_M7X5Q7 [cytoplasm] + ATP [mitochondrion] + L-tryptophan [mitochondrion] + tRNA(Trp) [mitochondrion] → AMP [mitochondrion] + diphosphate [mitochondrion] + Trp-tRNA(Trp) [mitochondrion]. tryptophanyl-tRNA synthetase (EC 6.1.1.2), encoded by RHTO_03153. Included by getModelFromHomology
- 0.292623 prot_M7WS33 + ATP + L-tyrosine + tRNA(Tyr) → AMP + diphosphate + Tyr-tRNA(Tyr) in the cytoplasm. tyrosyl-tRNA synthetase (EC 6.1.1.1), encoded by RHTO_02643. Included by getModelFromHomology
- 0.329 prot_M7WUA2 [cytoplasm] + ATP [mitochondrion] + L-tyrosine [mitochondrion] + tRNA(Tyr) [mitochondrion] → AMP [mitochondrion] + diphosphate [mitochondrion] + Tyr-tRNA(Tyr) [mitochondrion]. tyrosyl-tRNA synthetase (EC 6.1.1.1), encoded by RHTO_06171. Included by getModelFromHomology
- 0.684183 prot_M7XK83 + ATP + L-valine + tRNA(Val) → AMP + diphosphate + Val-tRNA(Val) in the cytoplasm. valyl-tRNA synthetase (EC 6.1.1.9), encoded by RHTO_02531. Included by getModelFromHomology
- 0.684183 prot_M7XK83 [cytoplasm] + ATP [mitochondrion] + L-valine [mitochondrion] + tRNA(Val) [mitochondrion] → AMP [mitochondrion] + diphosphate [mitochondrion] + Val-tRNA(Val) [mitochondrion]. valyl-tRNA synthetase (EC 6.1.1.9), encoded by RHTO_02531. Included by getModelFromHomology

Genes: RHTO_06064, RHTO_05040, RHTO_02671, RHTO_04575, RHTO_02304, RHTO_01051, RHTO_07717, RHTO_04465, RHTO_03621, RHTO_08004, RHTO_03126, RHTO_00221, RHTO_04405, RHTO_03176, RHTO_06477, RHTO_06035, RHTO_06168, RHTO_03139, RHTO_04871, RHTO_06273, RHTO_04447, RHTO_00794, RHTO_01083, RHTO_06886, RHTO_00152, RHTO_08139, RHTO_03153, RHTO_02643, RHTO_06171, RHTO_02531